One subsystem of SRR9275414.asm1 (Gibbons-Lab/2021_microbiome_course_data), a genome-scale metabolic model of an organism or community that the file does not name: 6 reactions and 6 genes.
The model file names no subsystems; reactions are grouped by the subsystem or pathway that their identifiers have in BiGG, VMH, KEGG or MetaCyc, so a group may be only a fragment of its pathway.

reaction | equation | compartment | EC | gene rule | PMID
ABG4t2 | 4-aminobenzoate-glutamate [extracellular space] + H+ [extracellular space] → 4-aminobenzoate-glutamate [cytosol] + H+ [cytosol] | several | - | k79_202_4 | -
CAt6 | Calcium [cytosol] + Sodium [extracellular space] ⇌ Calcium [extracellular space] + Sodium [cytosol] | several | - | k79_208_34 | -
GALt2_3 | Beta D-Galactose [extracellular space] + H+ [extracellular space] → Beta D-Galactose [cytosol] + H+ [cytosol] | several | - | - | -
NAt6 | H+ [extracellular space] + Sodium [extracellular space] → H+ [cytosol] + Sodium [cytosol] | several | - | k79_326_28 or k79_519_45 | -
D sorbitol transport in via proton symport | H+ [extracellular space] + D-Sorbitol [extracellular space] → H+ [cytosol] + D-Sorbitol [cytosol] | several | - | k79_1257_3 | -
Major Facilitator(MFS) TCDB:2.A.1.14.6 | Sodium [extracellular space] + Phosphate [extracellular space] → Sodium [cytosol] + Phosphate [cytosol] | several | - | k79_428_15 | -

Subsystem: Secondary transporters